# Pentose and glucuronate interconversions - Actinomyces sp. oral taxon 897
KEGG pathway acto00040
Organism: Actinomyces sp. oral taxon 897 (Prokaryotes > Bacteria > Actinomycetota > Actinomyces)
Derived from the reference map by orthology, which does not show that the pathway is active here.
Class: Metabolism > Carbohydrate metabolism

Reactions
* UDP-glucose <=> UDP-glucuronate. UDP-glucose + H2O + 2 NAD+ <=> UDP-glucuronate + 2 NADH + 2 H+ (R00286, EC 1.1.1.22). Catalysed by UDPglucose 6-dehydrogenase: C3V41_04750.
* D-Glucose 1-phosphate => UDP-glucose. UTP + D-Glucose 1-phosphate <=> Diphosphate + UDP-glucose (R00289, EC 2.7.7.9). Catalysed by UTP--glucose-1-phosphate uridylyltransferase: C3V41_03435.
* D-Ribulose 5-phosphate <=> D-Xylulose 5-phosphate (R01529, EC 5.1.3.1). Catalysed by ribulose-phosphate 3-epimerase: rpe (C3V41_03505).
